One subsystem of SRR9222247.asm1 (Gibbons-Lab/2021_microbiome_course_data), a genome-scale metabolic model of an organism or community that the file does not name: 6 reactions.
The model file names no subsystems; reactions are grouped by the subsystem or pathway that their identifiers have in BiGG, VMH, KEGG or MetaCyc, so a group may be only a fragment of its pathway.

1. Hydrolysis of galactomannan
   Galactomannan(n=4 repeat units mannose, alpha-1,4 man) + 3 H2O → D-Galactose + 3 D-Mannose  (cytosol)

2. Hydrolysis of galactomannan
   Galactomannan(n=6 repeat units mannose, alpha-1,4 man) + 5 H2O → 2 D-Galactose + 4 D-Mannose  (cytosol)

3. Hydrolysis of glucomannan
   Glucomannan (n=4 repeat units, glc beta-1,4 man) + 3 H2O → D-Glucose + 3 D-Mannose  (cytosol)

4. Hydrolysis of glucomannan
   Glucomannan (n=6 repeat units, glc beta-1,4 man) + 5 H2O → 2 D-Glucose + 4 D-Mannose  (cytosol)

5. Mannase
   H2O + Mannotriose (beta-1,4) → D-Mannose + Mannobiose (beta-1,4)  (cytosol)

6. Mannase
   H2O + Mannobiose (beta-1,4) → 2 D-Mannose  (cytosol)

Subsystem: Mannan Metabolism